One subsystem of 2702.507 (emmamglass/bacterialvaginosis_interactions), a genome-scale metabolic model of Gardnerella vaginalis: 7 reactions and 4 genes.
The model file names no subsystems; reactions are grouped by the subsystem or pathway that their identifiers have in BiGG, VMH, KEGG or MetaCyc, so a group may be only a fragment of its pathway.
Gene identifiers with a prefix, such as gvh:HMPREF9231_0993, appear to be sequence matches in KEGG and can belong to other species.

reaction | equation | compartment | EC | gene rule | PMID
rxn04673 | 1-4-Dihydroxy-2-naphthoate + Phytyl diphosphate → Demethylphylloquinone + CO2 + PPi + 2 H+ | cytosol | 2.5.1.- | gvh:HMPREF9231_0993 | -
rxn04674 | S-Adenosyl-L-methionine + Demethylphylloquinone → Vitamin K1 + S-Adenosyl-homocysteine + H+ | cytosol | 2.1.1.163 | limn:HKT17_03515 | -
R08774 | 2-Polyprenyl-6-methoxy-1,4-benzoquinone + S-Adenosyl-L-methionine ⇌ 2-Polyprenyl-3-methyl-6-methoxy-1,4-benzoquinone + S-Adenosyl-homocysteine + H+ | cytosol | 2.1.1.201 | limn:HKT17_03515 | -
S-Adenosyl-L-Methione:Demethylmenaquinone Methyltransferase | S-Adenosyl-L-methionine + 2dmmq7 ⇌ mql7 + S-Adenosyl-homocysteine + H+ | cytosol | 2.1.1.163 | limn:HKT17_03515 | -
S-adenosyl-L-methione:demethylmenaquinol methyltransferase | Demethylmenaquinol + S-Adenosyl-L-methionine ⇌ Menaquinol + S-Adenosyl-homocysteine + H+ | cytosol | 2.1.1.163 | limn:HKT17_03515 | -
rxn03397_c | 2-Octaprenyl-6-methoxy-1,4-benzoquinone + S-Adenosyl-L-methionine → 2-Octaprenyl-3-methyl-6-methoxy-1,4-benzoquinone + S-Adenosyl-homocysteine + H+ | cytosol | 2.1.1.201 | limn:HKT17_03515 | -
Tyrosine Transaminase | L-Tyrosine + 2-Oxoglutarate ⇌ L-Glutamate + p-hydroxyphenylpyruvate | cytosol | 2.6.1.1, 2.6.1.5, 2.6.1.57 | gvg:HMPREF0421_20325 or gvh:HMPREF9231_0222 | -

Subsystem: Ubiquinone and other terpenoid-quinone biosynthesis